Purine synthesis in Bacteroides sp. 3_1_19
Subsystem of AGORA 1.03 Bacteroides sp. 3_1_19, a genome-scale metabolic model of Bacteroides sp. 3_1_19. It holds 12 reactions and 11 genes.

1. adenylsuccinate lyase (ADSL1r), EC 4.3.2.2
   N6-(1,2-Dicarboxyethyl)-AMP <=> AMP + Fumarate  (cytosol)
   Genes: 469592.4.peg.621

2. adenylosuccinate lyase (ADSL2r), EC 4.3.2.2
   (S)-2-[5-Amino-1-(5-phospho-D-ribosyl)imidazole-4-carboxamido]succinate <=> 5-Amino-1-(5-Phospho-D-ribosyl)imidazole-4-carboxamide + Fumarate  (cytosol)
   Genes: 469592.4.peg.621

3. Phosphoribosylaminoimidazolecarboxamide Formyltransferase (AICART), EC 2.1.2.3
   10-Formyltetrahydrofolate + 5-Amino-1-(5-Phospho-D-ribosyl)imidazole-4-carboxamide <=> 5-Formamido-1-(5-phospho-D-ribosyl)imidazole-4-carboxamide + 5,6,7,8-Tetrahydrofolate  (cytosol)
   Genes: 469592.4.peg.2418

4. IMP Cyclohydrolase (IMPC), EC 2.1.2.3, 3.5.4.10
   Water + IMP <=> 5-Formamido-1-(5-phospho-D-ribosyl)imidazole-4-carboxamide  (cytosol)
   Genes: 469592.4.peg.2418

5. Glutamine Phosphoribosyldiphosphate Amidotransferase (GLUPRT), EC 2.4.2.14
   L-glutamine + Water + 5-Phospho-alpha-D-ribose 1-diphosphate => L-glutamate(1-) + Diphosphate + 5-Phospho-beta-D-ribosylamine  (cytosol)
   Genes: 469592.4.peg.1387 or 469592.4.peg.3591

6. phosphoribosylglycinamide synthetase (PRAGS)
   ATP + Glycine + 5-Phospho-beta-D-ribosylamine => ADP + N1-(5-Phospho-D-ribosyl)glycinamide + proton + hydrogenphosphate  (cytosol)
   Genes: 469592.4.peg.959

7. phosphoribosylglycinamide formyltransferase, irreversible (GARFTi)
   10-Formyltetrahydrofolate + N1-(5-Phospho-D-ribosyl)glycinamide => N2-Formyl-N1-(5-phospho-D-ribosyl)glycinamide + proton + 5,6,7,8-Tetrahydrofolate  (cytosol)
   Genes: 469592.4.peg.3996 or 469592.4.peg.457

8. Phosphoribosylformylglycinamidine Synthase (PRFGS), EC 6.3.5.3
   ATP + N2-Formyl-N1-(5-phospho-D-ribosyl)glycinamide + L-glutamine + Water => ADP + 2-(Formamido)-N1-(5-phospho-D-ribosyl)acetamidine + L-glutamate(1-) + proton + hydrogenphosphate  (cytosol)
   Genes: 469592.4.peg.3311

9. phosphoribosylaminoimidazole synthase (PRAIS), EC 6.3.3.1
   ATP + 2-(Formamido)-N1-(5-phospho-D-ribosyl)acetamidine => ADP + 5-amino-1-(5-phospho-D-ribosyl)imidazole + 2 proton + hydrogenphosphate  (cytosol)
   Genes: 469592.4.peg.2188

10. Phosphoribosylaminoimidazole carboxylase (AIRC4)
   5-amino-1-(5-phospho-D-ribosyl)imidazole + ATP + Bicarbonate => 5-amino-1-(5-phospho-D-ribosyl)imidazole-4-carboxylate + ADP + proton + hydrogenphosphate  (cytosol)
   Genes: 469592.4.peg.83

11. phosphoribosylaminoimidazolesuccinocarboxamide synthase (PRASCSi), EC 6.3.2.6
   5-amino-1-(5-phospho-D-ribosyl)imidazole-4-carboxylate + L-aspartate(1-) + ATP => (S)-2-[5-Amino-1-(5-phospho-D-ribosyl)imidazole-4-carboxamido]succinate + ADP + proton + hydrogenphosphate  (cytosol)
   Genes: 469592.4.peg.2317

12. GAR transformylase-T (GART), EC 2.1.2, 2.1.2.-
   ATP + Formate + N1-(5-Phospho-D-ribosyl)glycinamide => ADP + N2-Formyl-N1-(5-phospho-D-ribosyl)glycinamide + proton + hydrogenphosphate  (cytosol)
   Genes: 469592.4.peg.457